iAalg (maureencarey/paradigm): Glycolysis / Gluconeogenesis
Organism: an organism or community that the file does not name
22 reactions and 14 genes.
The model file names no subsystems; reactions are grouped by the subsystem or pathway that their identifiers have in BiGG, VMH, KEGG or MetaCyc, so a group may be only a fragment of its pathway.

1. Alcohol dehydrogenase (ethanol, NADP) (ALCD2y), EC 1.1.1.184, 1.1.1.1, 1.1.1.2, 1.1.1.21, 1.1.1.71
   Ethanol + NADP+ => Acetaldehyde + H+ + NADPH  (cytoplasm)
   KEGG R00746; MetaNetX MNXR95726

2. Glucose 6 phosphate isomerase (G6PI3), EC 5.3.1.9
   Beta D glucose 6 phosphate => D-Fructose 6-phosphate  (cytoplasm)
   Genes: H311_00380 or H311_00612 or H311_00613 or H311_01824
   KEGG R03321; MetaNetX MNXR99910

3. Phosphofructokinase (PFK), EC 2.7.1.11
   ATP + D-Fructose 6-phosphate => ADP + D-Fructose 1,6-bisphosphate + H+  (cytoplasm)
   Rhea 16110, 16111; MetaNetX MNXR102507

4. Glucose-6-phosphate isomerase (g6p-B) (G6PI2), EC 5.3.1.9
   Beta D glucose 6 phosphate => Beta-D-Fructose 6-phosphate  (cytoplasm)
   Genes: H311_00380 or H311_00612 or H311_00613 or H311_01824
   KEGG R03321; MetaNetX MNXR99910

5. Phosphofructokinase (PFKhc), EC 2.7.1.11
   ATP + Beta-D-Fructose 6-phosphate => ADP + Beta-D-Fructose 1,6-bisphosphate + H+  (cytoplasm)
   Genes: H311_02787 or H311_04043
   KEGG R04779; MetaNetX MNXR102513

6. Fructose-bisphosphate aldolase, flagellar (FBAfc), EC 4.1.2.13
   Beta-D-Fructose 1,6-bisphosphate => Dihydroxyacetone phosphate + Glyceraldehyde 3-phosphate  (cytoplasm)
   KEGG R01070; MetaNetX MNXR99464

7. Triose-phosphate isomerase (TPI), EC 5.3.1.1
   Dihydroxyacetone phosphate => Glyceraldehyde 3-phosphate  (cytoplasm)
   Rhea 18586, 18588; KEGG R01015; MetaNetX MNXR104918

8. Glyceraldehyde-3-phosphate dehydrogenase (GAPD), EC 1.2.1.12, 1.2.1.59
   Glyceraldehyde 3-phosphate + NAD+ + Phosphate => 3-Phospho-D-glyceroyl phosphate + H+ + NADH  (cytoplasm)
   Rhea 10302, 10301; KEGG R01061; MetaNetX MNXR100040

9. Glyceraldehyde-3-phosphate dehydrogenase (NAD(P)+) (phosphorylating) (GAPDi_nadp), EC 1.2.1.59, 1.2.1.13
   3-Phospho-D-glyceroyl phosphate + H+ + NADPH => Glyceraldehyde 3-phosphate + NADP+ + Phosphate  (cytoplasm)
   Genes: H311_04460 or H311_04779
   Rhea 10299, 10297; KEGG R01063; MetaNetX MNXR100041

10. Fructose-bisphosphate aldolase, mitochondria (FBAmc), EC 4.1.2.13
   Beta-D-Fructose 1,6-bisphosphate => Dihydroxyacetone phosphate + Glyceraldehyde 3-phosphate  (cytoplasm)
   KEGG R01070; MetaNetX MNXR99464

11. Fructose-bisphosphate aldolase (FBAhc), EC 4.1.2.13
   Beta-D-Fructose 1,6-bisphosphate => Dihydroxyacetone phosphate + Glyceraldehyde 3-phosphate  (cytoplasm)
   KEGG R01070; MetaNetX MNXR99464

12. Glucose-1-phosphate adenylyltransferase (GLGC), EC 2.7.7.27
   ATP + D-Glucose 1-phosphate + H+ => ADPglucose + Diphosphate  (cytoplasm)
   Genes: H311_01796
   Rhea 12121, 12122; KEGG R00948; MetaNetX MNXR100243

13. Sn-Glycerol-3-phosphate:NAD+ 2-oxidoreductase Glycerophospholipid metabolism EC:1.1.1.8 (r0202c), EC 1.1.1.94
   Glycerol 3-phosphate + NAD+ => Dihydroxyacetone phosphate + H+ + NADH  (cytoplasm)
   Genes: H311_02911
   Rhea 11095, 11092; KEGG R00842; MetaNetX MNXR99876

14. ADP-dependent glucokinase (GK_adp), EC 2.7.1.147
   ADP + D-Glucose => AMP + D-Glucose 6-phosphate + H+  (cytoplasm)
   Rhea 11463, 11460; KEGG R05804; MetaNetX MNXR100146

15. Glucose-6-phosphate isomerase (PGI), EC 5.3.1.9
   D-Glucose 6-phosphate => D-Fructose 6-phosphate  (cytoplasm)
   MetaNetX MNXR102535

16. Pyruvate kinase (PYK), EC 2.7.1.40
   ADP + H+ + Phosphoenolpyruvate => ATP + Pyruvate  (cytoplasm)
   Rhea 18160, 18159; KEGG R00200; MetaNetX MNXR103371

17. Phosphoenolpyruvate synthase (PPS), EC 2.7.9.2
   ATP + H2O + Pyruvate => AMP + 2 H+ + Phosphoenolpyruvate + Phosphate  (cytoplasm)
   Genes: H311_04533
   Rhea 11364, 11365; KEGG R00199; MetaNetX MNXR103140

18. Enolase (ENO), EC 4.2.1.11
   D-Glycerate 2-phosphate => H2O + Phosphoenolpyruvate  (cytoplasm)
   Genes: H311_04325
   Rhea 10165, 10164; KEGG R00658; MetaNetX MNXR97932

19. Phosphoglycerate mutase (PGM), EC 5.4.2.1, 5.4.2.12, 5.4.2.11
   D-Glycerate 2-phosphate => 3-Phospho-D-glycerate  (cytoplasm)
   Rhea 15904, 15901; KEGG R01518; MetaNetX MNXR102547

20. Phosphoglycerate kinase (PGK), EC 2.7.2.3
   3-Phospho-D-glycerate + ATP => 3-Phospho-D-glyceroyl phosphate + ADP  (cytoplasm)
   Rhea 14804, 14802; KEGG R01512; MetaNetX MNXR102538

21. Phosphoglycerate mutase, flagellar (PGMfc), EC 5.4.2.1, 5.4.2.12, 5.4.2.11
   3-Phospho-D-glycerate => D-Glycerate 2-phosphate  (cytoplasm)
   Genes: H311_04798 or H311_04808
   Rhea 15904, 15901; KEGG R01518; MetaNetX MNXR102547

22. Phosphoglycerate mutase, mitochondria (PGMmc), EC 5.4.2.1, 5.4.2.12, 5.4.2.11
   3-Phospho-D-glycerate => D-Glycerate 2-phosphate  (cytoplasm)
   Genes: H311_04798 or H311_04808
   Rhea 15904, 15901; KEGG R01518; MetaNetX MNXR102547